AGORA2 Streptococcus dysgalactiae subsp equisimilis GGS 124: Propanoate metabolism
Organism: Streptococcus dysgalactiae subsp equisimilis GGS 124
9 reactions and 16 genes.

1. 2-Hydroxybutyrate:NAD+ Oxidoreductase (2HBO), EC 1.1.1.27
   2-Hydroxybutyrate + NAD+ <=> 2-Oxobutanoate + H+ + NADH  (cytosol)
   Genes: SDEG_RS04520 or I6H74_RS06495 [WP_003050541.1]

2. 2-Oxobutanoate formate lyase (OBTFL), EC 2.3.1.54
   2-Oxobutanoate + CoA => Formate + Propanoyl-CoA  (cytosol)
   Genes: SDEG_RS00855 or SDEG_RS09230

3. Phosphate acetyltransferase (PTA2), EC 2.3.1.8
   phosphate + Propanoyl-CoA => CoA + Propanoyl phosphate  (cytosol)
   Genes: pta [WP_003054038.1] or SDEG_RS04410

4. Propionate kinase (PPAKr), EC 2.7.2.1
   ADP + Propanoyl phosphate <=> ATP + Propionate  (cytosol)
   Genes: WP_012766450.1 or SDEG_RS00695

5. S 2 Methyl 3 oxopropanoyl CoA pyruvate carboxyltransferase (PYRCT)
   (S)-methylmalonyl-CoA(5-) + Pyruvate <=> Oxaloacetate + Propanoyl-CoA  (cytosol)
   Genes: WP_041788939.1 or SDEG_RS03940

6. Malonyl CoA pyruvate carboxytransferase (MALCOAPYRCT)
   Malonyl-CoA + Pyruvate <=> Acetyl-CoA + Oxaloacetate  (cytosol)
   Genes: SDEG_RS03940 or WP_041788939.1

7. Acetoacetyl Coenzyme A:Acetate Coa-Transferase (AACOAT), EC 6.2.1.16
   Acetoacetate + ATP + CoA => Acetoacetyl-CoA + AMP + Diphosphate  (cytosol)
   Genes: unknown gene and (SDEG_RS07815 or WP_012766675.1 or SDEG_RS02800)

8. ATP:branched-chain-fatty-acid 1-phosphotransferase (BFAPT)
   ATP + H+ + Isobutyrate, 2-Methylpropanoate <=> 2-Methylpropanoyl phosphate + ADP  (cytosol)
   Genes: WP_012766558.1

9. 3-Oxopropanoate:NADP+ oxidoreductase (decarboxylating, CoA-acetylating) (MMSAD5)
   CoA + 3-oxopropanoate + NADP+ <=> H+ + Malonyl-CoA + NADPH  (cytosol)
   Genes: SDEG_RS05050 or WP_012766967.1

Genes: SDEG_RS04520, I6H74_RS06495, SDEG_RS07815, WP_012766675.1, SDEG_RS02800, WP_012766558.1, SDEG_RS03940, WP_041788939.1, SDEG_RS05050, WP_012766967.1, SDEG_RS00855, SDEG_RS09230, WP_012766450.1, SDEG_RS00695, pta, SDEG_RS04410